Metabolic pathways - Actinomadura welshii (part 7 of 10)
KEGG pathway aws01100
Organism: Actinomadura welshii (Prokaryotes > Bacteria > Actinomycetota > Actinomadura)
Derived from the reference map by orthology, which does not show that the pathway is active here.

Further reactions
* Hexadecanoic acid <=> Palmitoyl-CoA. ATP + Hexadecanoic acid + CoA <=> AMP + Palmitoyl-CoA + Diphosphate (R01280, EC 6.2.1.3). Catalysed by long-chain-fatty-acid---CoA ligase: ACN3XK_05590, ACN3XK_05840, ACN3XK_10775, ACN3XK_11160, ACN3XK_17920, ACN3XK_18550, ACN3XK_19660, ACN3XK_21930, ACN3XK_27405, ACN3XK_36970, ACN3XK_37180, ACN3XK_39260, ACN3XK_41020, ACN3XK_58140, ACN3XK_60525, ACN3XK_60605, ACN3XK_67860, ACN3XK_69490, ACN3XK_71110.
* Ubiquinone + NADH + H+ => Ubiquinol + NAD+. Ubiquinone + NADH + H+ + 4 H+ <=> Ubiquinol + NAD+ + 4 H+ (R11945, EC 7.1.1.2). Catalysed by NADH-quinone oxidoreductase subunit A: ACN3XK_45820, ACN3XK_58530, ACN3XK_58725, ACN3XK_59370, ACN3XK_59555; NADH-quinone oxidoreductase subunit B: ACN3XK_58720, ACN3XK_59550; NADH-quinone oxidoreductase subunit C: ACN3XK_58520, ACN3XK_58715, ACN3XK_59360, ACN3XK_59545; NADH-quinone oxidoreductase subunit D: ACN3XK_58710, ACN3XK_59215, ACN3XK_59540, ACN3XK_60005; NADH-quinone oxidoreductase subunit E: nuoE (ACN3XK_58705), nuoE (ACN3XK_59535); NADH-quinone oxidoreductase subunit F: nuoF (ACN3XK_58700), nuoF (ACN3XK_59530); NADH-quinone oxidoreductase subunit G: ACN3XK_58695, ACN3XK_59525; NADH-quinone oxidoreductase subunit H: ACN3XK_45810, ACN3XK_58515, nuoH (ACN3XK_58690), ACN3XK_59355, nuoH (ACN3XK_59520); NADH-quinone oxidoreductase subunit I: ACN3XK_58505, nuoI (ACN3XK_58685), ACN3XK_59340, nuoI (ACN3XK_59515); NADH-quinone oxidoreductase subunit J: ACN3XK_45805, ACN3XK_58500, ACN3XK_58680, ACN3XK_59335, ACN3XK_59510; NADH-quinone oxidoreductase subunit K: nuoK (ACN3XK_58675), nuoK (ACN3XK_59505); NADH-quinone oxidoreductase subunit L: ACN3XK_45795, ACN3XK_58490, nuoL (ACN3XK_58670), ACN3XK_59325, nuoL (ACN3XK_59500); NADH-quinone oxidoreductase subunit M: ACN3XK_45790, ACN3XK_58485, ACN3XK_58665, ACN3XK_59320, ACN3XK_59495; NADH-quinone oxidoreductase subunit N: ACN3XK_45785, ACN3XK_58480, nuoN (ACN3XK_58660), ACN3XK_59315, nuoN (ACN3XK_59490); NAD(P)H-quinone oxidoreductase subunit 4L: nuoK (ACN3XK_45800).
* D-Ribose 5-phosphate <=> 5-Phospho-alpha-D-ribose 1-diphosphate. ATP + D-Ribose 5-phosphate <=> AMP + 5-Phospho-alpha-D-ribose 1-diphosphate (R01049, EC 2.7.6.1). Catalysed by ribose-phosphate pyrophosphokinase: ACN3XK_11545, ACN3XK_12600.
* D-Ribose 5-phosphate + D-Glyceraldehyde 3-phosphate + L-Glutamine <=> Pyridoxal phosphate. D-Ribose 5-phosphate + D-Glyceraldehyde 3-phosphate + L-Glutamine <=> Pyridoxal phosphate + L-Glutamate + 3 H2O + Orthophosphate (R10089, EC 4.3.3.6). Catalysed by pyridoxal 5'-phosphate synthase pdxS subunit: pdxS (ACN3XK_34455), pdxS (ACN3XK_35070); pyridoxal 5'-phosphate synthase pdxT subunit: pdxT (ACN3XK_34445), pdxT (ACN3XK_35060).
* 2-Oxoadipate <=> Glutaryl-CoA. 2-Oxoadipate + CoA + NAD+ <=> Glutaryl-CoA + CO2 + NADH + H+ (R01933, EC 1.2.1.-). Catalysed by dihydrolipoyl dehydrogenase: lpdA.
* 3-Dehydroshikimate <=> 3,4-Dihydroxybenzoate. 3-Dehydroshikimate <=> 3,4-Dihydroxybenzoate + H2O (R01627, EC 4.2.1.118). Catalysed by 3-dehydroshikimate dehydratase: ACN3XK_05920, ACN3XK_06170.
* Malonyl-[acyl-carrier protein] + Hexadecanoyl-[acp] <=> 3-Oxostearoyl-[acp]. Hexadecanoyl-[acp] + Malonyl-[acyl-carrier protein] <=> 3-Oxostearoyl-[acp] + Acyl-carrier protein + CO2 (R07762, EC 2.3.1.179, 2.3.1.41). Catalysed by 3-oxoacyl-[acyl-carrier-protein] synthase I: ACN3XK_03080; 3-oxoacyl-[acyl-carrier-protein] synthase II: ACN3XK_18955, ACN3XK_21335, ACN3XK_67635, ACN3XK_67640.
* 3-Oxostearoyl-[acp] <=> (3R)-3-Hydroxyoctadecanoyl-[acyl-carrier protein]. 3-Oxostearoyl-[acp] + NADPH + H+ <=> (3R)-3-Hydroxyoctadecanoyl-[acyl-carrier protein] + NADP+ (R07763, EC 1.1.1.100). Catalysed by 3-oxoacyl-[acyl-carrier protein] reductase: ACN3XK_03060, ACN3XK_03070, ACN3XK_25580, ACN3XK_26020, ACN3XK_32100, fabG, ACN3XK_33245, ACN3XK_36105, ACN3XK_67905, ACN3XK_68885, ACN3XK_69150, ACN3XK_71200, ACN3XK_72465, ACN3XK_73345.
* Octanoic acid <=> [Lipoyl-carrier protein E2]-N6-octanoyl-L-lysine. ATP + Octanoic acid + Lipoyl-carrier protein E2 <=> [Lipoyl-carrier protein E2]-N6-octanoyl-L-lysine + AMP + Diphosphate (R12429, EC 6.3.1.20). Catalysed by lipoate---protein ligase: ACN3XK_17975, ACN3XK_18615.
* Retinol <=> Retinal. Retinol + NAD+ <=> Retinal + NADH + H+ (R02124, EC 1.1.1.1). Catalysed by S-(hydroxymethyl)glutathione dehydrogenase / alcohol dehydrogenase: ACN3XK_39045, ACN3XK_40815; alcohol dehydrogenase, propanol-preferring: ACN3XK_28870, ACN3XK_69030.
* CoA <=> Acyl-carrier protein. CoA + Apo-[acyl-carrier protein] <=> Adenosine 3',5'-bisphosphate + Acyl-carrier protein (R01625, EC 2.7.8.7). Catalysed by enterobactin synthetase component D / holo-[acyl-carrier protein] synthase: ACN3XK_68790.
* Acyl-carrier protein <=> Pantetheine 4'-phosphate. Acyl-carrier protein + H2O <=> Pantetheine 4'-phosphate + Apo-[acyl-carrier protein] (R01623, EC 3.1.4.14). Catalysed by [acyl-carrier-protein] phosphodiesterase: ACN3XK_68785.
* Hexadecanoyl-[acp] <=> Hexadecenoyl-[acyl-carrier protein]. Hexadecanoyl-[acp] + 2 Reduced ferredoxin + Oxygen + 2 H+ <=> Hexadecenoyl-[acyl-carrier protein] + 2 Oxidized ferredoxin + 2 H2O (R08161, EC 1.14.19.2). Catalysed by acyl-[acyl-carrier protein] desaturase: ACN3XK_45210, ACN3XK_46180.
* Acetoacetyl-CoA <=> Acetoacetate. Succinyl-CoA + Acetoacetate <=> Succinate + Acetoacetyl-CoA (R00410, EC 2.8.3.5). Catalysed by 3-oxoacid CoA-transferase subunit A: ACN3XK_70900; 3-oxoacid CoA-transferase subunit B: ACN3XK_70905.
* Acetoacetyl-CoA <=> Acetoacetate. ATP + Acetoacetate + CoA <=> AMP + Diphosphate + Acetoacetyl-CoA (R01357, EC 6.2.1.16). Catalysed by acetoacetyl-CoA synthetase: ACN3XK_09780, ACN3XK_10535.
* Acetoacetyl-CoA <=> (S)-3-Hydroxybutanoyl-CoA. (S)-3-Hydroxybutanoyl-CoA + NADP+ <=> Acetoacetyl-CoA + NADPH + H+ (R01976, EC 1.1.1.157). Catalysed by 3-hydroxybutyryl-CoA dehydrogenase: ACN3XK_02370, ACN3XK_02495, ACN3XK_51370, ACN3XK_52285, ACN3XK_71165, ACN3XK_71175.
* (R)-3-Hydroxybutanoyl-CoA <=> Poly-beta-hydroxybutyrate. n (R)-3-Hydroxybutanoyl-CoA <=> Poly-beta-hydroxybutyrate + n CoA (R04254, EC 2.3.1.304). Catalysed by poly[(R)-3-hydroxyalkanoate] polymerase subunit PhaC: ACN3XK_19310, ACN3XK_21585.
* Butanoyl-CoA <=> Crotonoyl-CoA. Butanoyl-CoA + NADP+ <=> Crotonoyl-CoA + NADPH + H+ (R09738, EC 1.3.1.86). Catalysed by crotonyl-CoA reductase: ccrA (ACN3XK_62045).
* 3-Oxopropanoate <=> beta-Alanine. beta-Alanine + 2-Oxoglutarate <=> 3-Oxopropanoate + L-Glutamate (R00908, EC 2.6.1.19). Catalysed by 4-aminobutyrate aminotransferase: ACN3XK_21030, ACN3XK_23195, ACN3XK_42790, ACN3XK_44390; 4-aminobutyrate aminotransferase / (S)-3-amino-2-methylpropionate transaminase / 5-aminovalerate transaminase: gabT.
* Propanoyl-CoA <=> 2-Methylacetoacetyl-CoA. Propanoyl-CoA + Acetyl-CoA <=> CoA + 2-Methylacetoacetyl-CoA (R00927, EC 2.3.1.16). Catalysed by acetyl-CoA acyltransferase: ACN3XK_09600, ACN3XK_10350, ACN3XK_20245, ACN3XK_22515, ACN3XK_24370, ACN3XK_24465, ACN3XK_35810, ACN3XK_36460, ACN3XK_46640, ACN3XK_47370, ACN3XK_51060, ACN3XK_67915.
* Propanoyl-CoA <=> Enzyme N6-(S-propyldihydrolipoyl)lysine. Propanoyl-CoA + Enzyme N6-(dihydrolipoyl)lysine <=> CoA + Enzyme N6-(S-propyldihydrolipoyl)lysine (R10998, EC 2.3.1.168). Catalysed by 2-oxoisovalerate dehydrogenase E2 component (dihydrolipoyl transacylase): ACN3XK_03725, ACN3XK_03985, ACN3XK_25305, ACN3XK_25330.
* 2-Chloro-3-oxoadipate <=> 2,5-Dichloro-4-oxohex-2-enedioate. 2,5-Dichloro-4-oxohex-2-enedioate + 2 NADH + 2 H+ <=> 2-Chloro-3-oxoadipate + Hydrochloric acid + 2 NAD+ (R06848, EC 1.3.1.32). Catalysed by maleylacetate reductase: ACN3XK_05660, ACN3XK_05880.
* 2,5-Dichloro-4-oxohex-2-enedioate <=> 2,5-Dichloro-carboxymethylenebut-2-en-4-olide. 2,5-Dichloro-carboxymethylenebut-2-en-4-olide + H2O <=> 2,5-Dichloro-4-oxohex-2-enedioate (R06835, EC 3.1.1.45). Catalysed by carboxymethylenebutenolidase: ACN3XK_24945, ACN3XK_28775, ACN3XK_29695.
* L-Glutamate <=> L-Glutamine. L-Glutamine + H2O <=> L-Glutamate + Ammonia (R00256, EC 3.5.1.2, 6.3.5.5). Catalysed by carbamoyl-phosphate synthase large subunit: carB; carbamoyl-phosphate synthase small subunit: carA; phosphoribosylformylglycinamidine synthase subunit PurQ / glutaminase: purQ.
* L-Glutamate <=> D-Glutamate (R00260, EC 5.1.1.3). Catalysed by glutamate racemase: murI (ACN3XK_51205), murI (ACN3XK_52095).
* 2-Oxoglutarate <=> L-Glutamate. 2 L-Glutamate + NADP+ <=> L-Glutamine + 2-Oxoglutarate + NADPH + H+ (R00114, EC 1.4.1.13). Catalysed by glutamate synthase (NADPH) large chain: gltB; glutamate synthase (NADPH) small chain: ACN3XK_38250, ACN3XK_39995.
* L-Glutamate <=> (S)-1-Pyrroline-5-carboxylate. (S)-1-Pyrroline-5-carboxylate + NAD+ + 2 H2O <=> L-Glutamate + NADH + H+ (R00707, EC 1.2.1.88). Catalysed by 1-pyrroline-5-carboxylate dehydrogenase: pruA.
* 2-Oxoglutarate <=> L-Glutamate. L-Glutamate + NAD+ + H2O <=> 2-Oxoglutarate + Ammonia + NADH + H+ (R00243, EC 1.4.1.2). Catalysed by glutamate dehydrogenase: ACN3XK_09795, ACN3XK_10550.
* (4R)-4-Hydroxy-2-oxoglutarate <=> L-erythro-4-Hydroxyglutamate. L-erythro-4-Hydroxyglutamate + 2-Oxoglutarate <=> (4R)-4-Hydroxy-2-oxoglutarate + L-Glutamate (R05052, EC 2.6.1.1). Catalysed by aspartate aminotransferase: ACN3XK_27570, ACN3XK_27975, ACN3XK_57725, ACN3XK_58345.
* L-erythro-4-Hydroxyglutamate <=> L-1-Pyrroline-3-hydroxy-5-carboxylate. L-1-Pyrroline-3-hydroxy-5-carboxylate + NAD+ + 2 H2O <=> L-erythro-4-Hydroxyglutamate + NADH + H+ (R04444, EC 1.2.1.88). Catalysed by 1-pyrroline-5-carboxylate dehydrogenase: pruA.
* L-erythro-4-Hydroxyglutamate <=> L-1-Pyrroline-3-hydroxy-5-carboxylate. L-1-Pyrroline-3-hydroxy-5-carboxylate + NADP+ + 2 H2O <=> L-erythro-4-Hydroxyglutamate + NADPH + H+ (R04445, EC 1.2.1.88). Catalysed by 1-pyrroline-5-carboxylate dehydrogenase: pruA.
* L-erythro-4-Hydroxyglutamate <=> L-4-Hydroxyglutamate semialdehyde. L-erythro-4-Hydroxyglutamate + NADH + H+ <=> L-4-Hydroxyglutamate semialdehyde + NAD+ + H2O (R05051, EC 1.2.1.88). Catalysed by 1-pyrroline-5-carboxylate dehydrogenase: pruA.
* Glyoxylate <=> Glycolate. Glycolate + Acceptor <=> Glyoxylate + Reduced acceptor (R00476, EC 1.1.99.14). Catalysed by glycolate dehydrogenase FAD-linked subunit: ACN3XK_42055, ACN3XK_43720; glycolate dehydrogenase FAD-binding subunit: ACN3XK_42060, ACN3XK_43725; glycolate dehydrogenase iron-sulfur subunit: ACN3XK_42065, ACN3XK_43730.
* Glycine <=> L-Threonine. L-Threonine <=> Glycine + Acetaldehyde (R00751, EC 4.1.2.48). Catalysed by threonine aldolase: ACN3XK_24365, ACN3XK_24455.
* Ammonia <=> Carbamoyl phosphate. ATP + Ammonia + HCO3- <=> ADP + Carbamoyl phosphate + H2O (R00150, EC 2.7.2.2). Catalysed by carbamate kinase: arcC (ACN3XK_32430), arcC (ACN3XK_33590), ACN3XK_38690, ACN3XK_40445.
* Carbamoyl phosphate + Oxamate <=> Oxalureate. Carbamoyl phosphate + Oxamate <=> Orthophosphate + Oxalureate (R02937, EC 2.1.3.5). Catalysed by oxamate carbamoyltransferase subunit AllF: ACN3XK_40600.
* L-Aspartate <=> D-Aspartate (R00491, EC 5.1.1.13). Catalysed by aspartate racemase: ACN3XK_73215.
* (S)-Lactate <=> Acetate. (S)-Lactate + Oxygen <=> Acetate + CO2 + H2O (R00319, EC 1.13.12.4). Catalysed by lactate 2-monooxygenase: ACN3XK_18815, ACN3XK_21185.
* Acetate <=> Acetyl-CoA. ATP + Acetate + CoA <=> ADP + Acetyl-CoA + Orthophosphate (R00229, EC 6.2.1.13). Catalysed by acetate---CoA ligase (ADP-forming): ACN3XK_67280, ACN3XK_68880, ACN3XK_69550.
* Acetate <=> Acetyl adenylate. ATP + Acetate <=> Diphosphate + Acetyl adenylate (R00316, EC 6.2.1.1). Catalysed by acetyl-CoA synthetase: ACN3XK_61330, ACN3XK_61425, acs, ACN3XK_71605.
* Acetyl adenylate <=> Acetyl-CoA. Acetyl adenylate + CoA <=> AMP + Acetyl-CoA (R00236, EC 6.2.1.1). Catalysed by acetyl-CoA synthetase: ACN3XK_61330, ACN3XK_61425, acs, ACN3XK_71605.
* Acetaldehyde <=> Acetate. Acetaldehyde + NAD+ + H2O <=> Acetate + NADH + H+ (R00710, EC 1.2.1.3). Catalysed by aldehyde dehydrogenase (NAD+): ACN3XK_06310, ACN3XK_20860, ACN3XK_23010, ACN3XK_39050, ACN3XK_40820, ACN3XK_44790, ACN3XK_45680, ACN3XK_53855, ACN3XK_55240, ACN3XK_61900, ACN3XK_62360, ACN3XK_69610.
* Acetyl phosphate <=> Acetate. Acetyl phosphate + H2O <=> Acetate + Orthophosphate (R00317, EC 3.6.1.7). Catalysed by acylphosphatase: ACN3XK_44650, ACN3XK_45535.
* Pyruvate <=> L-Cysteine. L-Cysteine + H2O <=> Hydrogen sulfide + Pyruvate + Ammonia (R00782, EC 4.4.1.1, 4.4.1.13, 4.4.1.28). Catalysed by cystathionine gamma-lyase: ACN3XK_50825; cysteine-S-conjugate beta-lyase: ACN3XK_26510, ACN3XK_26515; L-cysteine desulfidase: ACN3XK_51935.
* L-Cystine <=> Thiocysteine. L-Cystine + H2O <=> Pyruvate + Ammonia + Thiocysteine (R02408, EC 4.4.1.1, 4.4.1.13). Catalysed by cystathionine gamma-lyase: ACN3XK_50825; cysteine-S-conjugate beta-lyase: ACN3XK_26510, ACN3XK_26515.
* L-Cysteate <=> 3-Sulfopyruvate. L-Cysteate + 2-Oxoglutarate <=> 3-Sulfopyruvate + L-Glutamate (R02433, EC 2.6.1.1). Catalysed by aspartate aminotransferase: ACN3XK_27570, ACN3XK_27975, ACN3XK_57725, ACN3XK_58345.
* D-Alanine <=> D-Alanyl-D-alanine. ATP + 2 D-Alanine <=> ADP + Orthophosphate + D-Alanyl-D-alanine (R01150, EC 6.3.2.4). Catalysed by D-alanine-D-alanine ligase: ACN3XK_44815, ACN3XK_45710, ACN3XK_64105, ACN3XK_64120, ACN3XK_73965.
* Pyruvate <=> Mercaptopyruvate. Mercaptopyruvate + Thioredoxin <=> Hydrogen sulfide + Pyruvate + Thioredoxin disulfide (R03105, EC 2.8.1.2). Catalysed by thiosulfate/3-mercaptopyruvate sulfurtransferase: ACN3XK_07560, ACN3XK_08030, ACN3XK_18925, ACN3XK_21305.
* L-Cysteine <=> D-Cysteine (R00903, EC 5.1.1.10). Catalysed by amino-acid racemase: ACN3XK_32580, ACN3XK_33765.
* Pyruvate <=> Acetate. Pyruvate + Ubiquinone + H2O <=> Acetate + Ubiquinol + CO2 (R03145, EC 1.2.5.1). Catalysed by pyruvate dehydrogenase (quinone): ACN3XK_04300, ACN3XK_04365, ACN3XK_17360, ACN3XK_17365.
* 3-Sulfinylpyruvate <=> 3-Sulfino-L-alanine. 3-Sulfino-L-alanine + 2-Oxoglutarate <=> 3-Sulfinylpyruvate + L-Glutamate (R02619, EC 2.6.1.1). Catalysed by aspartate aminotransferase: ACN3XK_27570, ACN3XK_27975, ACN3XK_57725, ACN3XK_58345.
* L-Cysteine + [Enzyme]-cysteine <=> [Enzyme]-S-sulfanylcysteine. [Enzyme]-cysteine + L-Cysteine <=> [Enzyme]-S-sulfanylcysteine + L-Alanine (R07460, EC 2.8.1.7). Catalysed by cysteine desulfurase: ACN3XK_39395, ACN3XK_41155, ACN3XK_45170, ACN3XK_46135, ACN3XK_74280.
* Mercaptopyruvate <=> L-Cysteine. L-Cysteine + 2-Oxoglutarate <=> Mercaptopyruvate + Glutamate (R00896, EC 2.6.1.1). Catalysed by aspartate aminotransferase: ACN3XK_27570, ACN3XK_27975, ACN3XK_57725, ACN3XK_58345.
* Phosphoenolpyruvate <=> Pyruvate. Nucleoside triphosphate + Pyruvate <=> NDP + Phosphoenolpyruvate (R02320, EC 2.7.1.40). Catalysed by pyruvate kinase: pyk.
* Phosphoenolpyruvate <=> Enolpyruvoyl-2-diphospho-5'-guanosine. Phosphoenolpyruvate + GTP <=> Enolpyruvoyl-2-diphospho-5'-guanosine + Diphosphate (R12646, EC 2.7.7.105). Catalysed by 2-phospho-L-lactate/phosphoenolpyruvate guanylyltransferase: cofC.
* Enolpyruvoyl-2-diphospho-5'-guanosine <=> Dehydro coenzyme F420-0. Enolpyruvoyl-2-diphospho-5'-guanosine + 7,8-Didemethyl-8-hydroxy-5-deazariboflavin <=> GMP + Dehydro coenzyme F420-0 (R12648, EC 2.7.8.28). Catalysed by LPPG:FO 2-phospho-L-lactate transferase: cofD.
* Dehydro coenzyme F420-0 <=> Coenzyme F420-0. Coenzyme F420-0 + FMN <=> Dehydro coenzyme F420-0 + Reduced FMN (R12720, EC 1.3.8.17). Catalysed by dehydro coenzyme F420 reductase / coenzyme F420-0:L-glutamate ligase / coenzyme F420-1:gamma-L-glutamate ligase: ACN3XK_54040, ACN3XK_55430.
* Oxaloacetate <=> L-Aspartate. L-Aspartate + H2O + Oxygen <=> Oxaloacetate + Ammonia + Hydrogen peroxide (R00357, EC 1.4.3.16). Catalysed by L-aspartate oxidase: ACN3XK_59930.
* Glycine <=> N,N-Dimethylglycine. 2 S-Adenosyl-L-methionine + Glycine <=> 2 S-Adenosyl-L-homocysteine + N,N-Dimethylglycine (R10060, EC 2.1.1.156). Catalysed by glycine/sarcosine/dimethylglycine N-methyltransferase: ACN3XK_60575, ACN3XK_60620.
* 2-Oxoglutarate <=> Succinyl-CoA. 2-Oxoglutarate + CoA + NAD+ <=> Succinyl-CoA + CO2 + NADH + H+ (R08549, EC 1.2.1.105). Catalysed by dihydrolipoyl dehydrogenase: lpdA; multifunctional 2-oxoglutarate metabolism enzyme: ACN3XK_46820, ACN3XK_47570.
* D-Glutamate <=> D-Glutamine. D-Glutamine + H2O <=> D-Glutamate + Ammonia (R01579, EC 3.5.1.2). Catalysed by phosphoribosylformylglycinamidine synthase subunit PurQ / glutaminase: purQ.
* L-Glutamine <=> D-Glutamine (R00579, EC 5.1.1.10). Catalysed by amino-acid racemase: ACN3XK_32580, ACN3XK_33765.
* (3S)-Citramalyl-CoA <=> Itaconyl-CoA. (3S)-Citramalyl-CoA <=> Itaconyl-CoA + H2O (R02491, EC 4.2.1.56). Catalysed by itaconyl-CoA hydratase: ACN3XK_00640, ACN3XK_01285, ACN3XK_65485.
* (3S)-Citramalyl-CoA <=> (S)-2-Methylmalate. Succinyl-CoA + (S)-2-Methylmalate <=> Succinate + (3S)-Citramalyl-CoA (R03154, EC 2.8.3.22). Catalysed by itaconate CoA-transferase: ACN3XK_67910, ACN3XK_69160.
* trans,trans-Farnesyl diphosphate <=> (1E,4S,5E,7R)-Germacra-1(10),5-dien-11-ol. trans,trans-Farnesyl diphosphate + H2O <=> (1E,4S,5E,7R)-Germacra-1(10),5-dien-11-ol + Diphosphate (R07647, EC 4.2.3.22). Catalysed by germacradienol/geosmin synthase: ACN3XK_49950, ACN3XK_50620.
* Lanosterol <=> 4,4-Dimethyl-5alpha-cholesta-8,14,24-trien-3beta-ol. Lanosterol + 6 Reduced ferredoxin + 6 H+ + 3 Oxygen <=> 4,4-Dimethyl-5alpha-cholesta-8,14,24-trien-3beta-ol + Formate + 6 Oxidized ferredoxin + 4 H2O (R12323, EC 1.14.15.36). Catalysed by sterol 14alpha-demethylase: ACN3XK_44740, ACN3XK_45630.
* Succinate semialdehyde <=> 2,4-Dihydroxyhept-2-enedioate. Succinate semialdehyde + Pyruvate <=> 2,4-Dihydroxyhept-2-enedioate (R01647, EC 4.1.2.52). Catalysed by 4-hydroxy-2-oxoheptanedioate aldolase: ACN3XK_62305.
* 2-Hydroxy-2,4-pentadienoate <=> 2-Hydroxy-6-oxonona-2,4-diene-1,9-dioate. 2-Hydroxy-2,4-pentadienoate + Succinate <=> 2-Hydroxy-6-oxonona-2,4-diene-1,9-dioate + H2O (R02603, EC 3.7.1.14). Catalysed by 2-hydroxy-6-oxonona-2,4-dienedioate hydrolase: ACN3XK_68825.
* 2-Hydroxy-2,4-pentadienoate <=> 2-Hydroxy-6-oxoocta-2,4,7-trienoate. 2-Hydroxy-6-oxoocta-2,4,7-trienoate + H2O <=> 2-Hydroxy-2,4-pentadienoate + Acrylic acid (R05362, EC 3.7.1.9). Catalysed by 2-hydroxymuconate-semialdehyde hydrolase: ACN3XK_06585, ACN3XK_06595, ACN3XK_06655, ACN3XK_06665.
* 2-Methylpropanoyl-CoA <=> 2-Methylprop-2-enoyl-CoA. 2-Methylpropanoyl-CoA + Acceptor <=> 2-Methylprop-2-enoyl-CoA + Reduced acceptor (R02661, EC 1.3.8.5, 1.3.8.7). Catalysed by acyl-CoA dehydrogenase: ACN3XK_00560, ACN3XK_00665, ACN3XK_01310, ACN3XK_10990, ACN3XK_11365, ACN3XK_20420, ACN3XK_20540, ACN3XK_28420, ACN3XK_28650, ACN3XK_28735, ACN3XK_28810, ACN3XK_29645, ACN3XK_29730, ACN3XK_34555, ACN3XK_35160, ACN3XK_35550, ACN3XK_36150, ACN3XK_64695, ACN3XK_67900, ACN3XK_67920, ACN3XK_69145; short-chain 2-methylacyl-CoA dehydrogenase: ACN3XK_36995, ACN3XK_37205.
* 2-Methylprop-2-enoyl-CoA <=> (S)-3-Hydroxyisobutyryl-CoA. 2-Methylprop-2-enoyl-CoA + H2O <=> (S)-3-Hydroxyisobutyryl-CoA (R04224, EC 4.2.1.17). Catalysed by enoyl-CoA hydratase: ACN3XK_21150, ACN3XK_23315, ACN3XK_45220, ACN3XK_46190, ACN3XK_48295, ACN3XK_48885.
* (S)-3-Hydroxyisobutyrate <=> (S)-Methylmalonate semialdehyde. (S)-3-Hydroxyisobutyrate + NAD+ <=> (S)-Methylmalonate semialdehyde + NADH + H+ (R05066, EC 1.1.1.31). Catalysed by 3-hydroxyisobutyrate dehydrogenase: ACN3XK_13770, ACN3XK_35695, ACN3XK_36315.
* (S)-Methylmalonate semialdehyde <=> Propanoyl-CoA. (S)-Methylmalonate semialdehyde + CoA + NAD+ <=> Propanoyl-CoA + CO2 + NADH + H+ (R00935, EC 1.2.1.27). Catalysed by malonate-semialdehyde dehydrogenase (acetylating) / methylmalonate-semialdehyde dehydrogenase: ACN3XK_42785, ACN3XK_44385, ACN3XK_70920.
* (S)-Methylmalonate semialdehyde <=> Methylmalonate. (S)-Methylmalonate semialdehyde + NAD+ + H2O <=> Methylmalonate + NADH + H+ (R03869, EC 1.2.1.3). Catalysed by aldehyde dehydrogenase (NAD+): ACN3XK_06310, ACN3XK_20860, ACN3XK_23010, ACN3XK_39050, ACN3XK_40820, ACN3XK_44790, ACN3XK_45680, ACN3XK_53855, ACN3XK_55240, ACN3XK_61900, ACN3XK_62360, ACN3XK_69610.
* (S)-Methylmalonate semialdehyde <=> L-3-Aminoisobutanoate. L-3-Aminoisobutanoate + 2-Oxoglutarate <=> (S)-Methylmalonate semialdehyde + L-Glutamate (R04188, EC 2.6.1.22). Catalysed by 4-aminobutyrate aminotransferase / (S)-3-amino-2-methylpropionate transaminase / 5-aminovalerate transaminase: gabT.
* 2-Methylpropanoyl-CoA <=> [Dihydrolipoyllysine-residue (2-methylpropanoyl)transferase] S-(2-methylpropanoyl)dihydrolipoyllysine. 2-Methylpropanoyl-CoA + Enzyme N6-(dihydrolipoyl)lysine <=> CoA + [Dihydrolipoyllysine-residue (2-methylpropanoyl)transferase] S-(2-methylpropanoyl)dihydrolipoyllysine (R02662, EC 2.3.1.168). Catalysed by 2-oxoisovalerate dehydrogenase E2 component (dihydrolipoyl transacylase): ACN3XK_03725, ACN3XK_03985, ACN3XK_25305, ACN3XK_25330.
* D-Phenylalanine <=> Phenylpyruvate. D-Phenylalanine + H2O + Quinone <=> Phenylpyruvate + Ammonia + Hydroquinone (R01374, EC 1.4.5.1). Catalysed by D-amino-acid dehydrogenase: ACN3XK_50045, ACN3XK_50755.
* Phenylpyruvate <=> 2-Hydroxyphenylacetate. Phenylpyruvate + Oxygen <=> 2-Hydroxyphenylacetate + CO2 (R01372, EC 1.13.11.27). Catalysed by 4-hydroxyphenylpyruvate dioxygenase: hppD.
* 2-Phenylacetamide <=> Phenylacetic acid. 2-Phenylacetamide + H2O <=> Phenylacetic acid + Ammonia (R02540, EC 3.5.1.4). Catalysed by amidase: ACN3XK_11145, ACN3XK_11510, ACN3XK_16250, ACN3XK_16330, ACN3XK_16815, ACN3XK_16895, ACN3XK_42580, ACN3XK_44265.
* Phenylacetic acid <=> Phenylacetaldehyde. Phenylacetaldehyde + NAD+ + H2O <=> Phenylacetic acid + NADH + H+ (R02536, EC 1.2.1.39). Catalysed by phenylacetaldehyde dehydrogenase: ACN3XK_58130.
* Benzene-1,2,4-triol <=> 2-Maleylacetate. Benzene-1,2,4-triol + Oxygen <=> 2-Maleylacetate (R03891, EC 1.13.11.37). Catalysed by hydroxyquinol 1,2-dioxygenase: ACN3XK_64370, ACN3XK_64420.
* Benzene-1,2,4-triol <=> 3-Hydroxy-cis,cis-muconate. Benzene-1,2,4-triol + Oxygen <=> 3-Hydroxy-cis,cis-muconate (R04061, EC 1.13.11.37). Catalysed by hydroxyquinol 1,2-dioxygenase: ACN3XK_64370, ACN3XK_64420.
* 2,5-Dihydroxybenzoate <=> Maleylpyruvate. 2,5-Dihydroxybenzoate + Oxygen <=> Maleylpyruvate (R02656, EC 1.13.11.4). Catalysed by gentisate 1,2-dioxygenase: ACN3XK_71835.
* Maleylpyruvate <=> 3-Fumarylpyruvate (R03868, EC 5.2.1.4). Catalysed by maleylpyruvate isomerase: ACN3XK_32705, ACN3XK_33885, ACN3XK_71845.
* 3-Fumarylpyruvate <=> Fumarate + Pyruvate. 3-Fumarylpyruvate + H2O <=> Fumarate + Pyruvate (R01085, EC 3.7.1.5). Catalysed by acylpyruvate hydrolase: ACN3XK_71840.
* L-Phenylalanine <=> 2-Phenylacetamide. L-Phenylalanine + Oxygen <=> 2-Phenylacetamide + CO2 (R00698, EC 1.11.1.21). Catalysed by catalase-peroxidase: katG (ACN3XK_06040), katG (ACN3XK_06365).
* L-Phenylalanine <=> Phenethylamine. L-Phenylalanine <=> Phenethylamine + CO2 (R00699, EC 4.1.1.28). Catalysed by aromatic-L-amino-acid/L-tryptophan decarboxylase: ACN3XK_05485.
* 4-Hydroxyphenylacetaldehyde <=> 4-Hydroxyphenylacetate. 4-Hydroxyphenylacetaldehyde + NAD+ + H2O <=> 4-Hydroxyphenylacetate + NADH + H+ (R02695, EC 1.2.1.39). Catalysed by phenylacetaldehyde dehydrogenase: ACN3XK_58130.
* Mandelonitrile <=> Prunasin. Prunasin + H2O <=> Mandelonitrile + D-Glucose (R02558, EC 3.2.1.21). Catalysed by beta-glucosidase: ACN3XK_04565, ACN3XK_04740, ACN3XK_15175, ACN3XK_19815, ACN3XK_21975, ACN3XK_22090, ACN3XK_39095, ACN3XK_40865, ACN3XK_44865, ACN3XK_45760; beta-glucosidase: ACN3XK_07210, ACN3XK_07380, ACN3XK_07840, ACN3XK_19805, ACN3XK_19850, ACN3XK_22075, ACN3XK_22115, ACN3XK_61650, ACN3XK_62125.
* Prunasin <=> Amygdalin. Prunasin + D-Glucose <=> Amygdalin + H2O (R02985, EC 3.2.1.21). Catalysed by beta-glucosidase: ACN3XK_04565, ACN3XK_04740, ACN3XK_15175, ACN3XK_19815, ACN3XK_21975, ACN3XK_22090, ACN3XK_39095, ACN3XK_40865, ACN3XK_44865, ACN3XK_45760; beta-glucosidase: ACN3XK_07210, ACN3XK_07380, ACN3XK_07840, ACN3XK_19805, ACN3XK_19850, ACN3XK_22075, ACN3XK_22115, ACN3XK_61650, ACN3XK_62125.
* Isoquercitrin <=> Rutin. Rutin + H2O <=> Isoquercitrin + beta-L-Rhamnose (R13063, EC 3.2.1.40). Catalysed by alpha-L-rhamnosidase: ACN3XK_24775, ACN3XK_25210.
* Quercetin <=> Isoquercitrin. Isoquercitrin + H2O <=> Quercetin + beta-D-Glucose (R13065, EC 3.2.1.21). Catalysed by beta-glucosidase: ACN3XK_04565, ACN3XK_04740, ACN3XK_15175, ACN3XK_19815, ACN3XK_21975, ACN3XK_22090, ACN3XK_39095, ACN3XK_40865, ACN3XK_44865, ACN3XK_45760; beta-glucosidase: ACN3XK_07210, ACN3XK_07380, ACN3XK_07840, ACN3XK_19805, ACN3XK_19850, ACN3XK_22075, ACN3XK_22115, ACN3XK_61650, ACN3XK_62125.
* Ferulate <=> Feruloyl-CoA. Ferulate + CoA + ATP <=> Feruloyl-CoA + Products of ATP breakdown (R05744, EC 6.2.1.34). Catalysed by trans-feruloyl-CoA synthase: ACN3XK_27755, ACN3XK_28150.
* 4-Coumaryl alcohol <=> p-Hydroxyphenyl lignin (R04007, EC 1.11.1.21). Catalysed by catalase-peroxidase: katG.
* Coniferyl alcohol <=> Guaiacyl lignin (R02596, EC 1.11.1.21). Catalysed by catalase-peroxidase: katG.
* Sinapyl alcohol <=> Syringyl lignin (R03919, EC 1.11.1.21). Catalysed by catalase-peroxidase: katG.
* Itaconate <=> Itaconyl-CoA. ATP + Itaconate + CoA <=> ADP + Orthophosphate + Itaconyl-CoA (R02404, EC 6.2.1.5). Catalysed by succinyl-CoA synthetase alpha subunit: sucD; succinyl-CoA synthetase beta subunit: sucC.
* Itaconate <=> Itaconyl-CoA. Succinyl-CoA + Itaconate <=> Succinate + Itaconyl-CoA (R02407, EC 2.8.3.-). Catalysed by itaconate CoA-transferase: ACN3XK_67910, ACN3XK_69160.
* 2-Aminomuconate <=> gamma-Oxalocrotonate. 2-Aminomuconate + H2O <=> gamma-Oxalocrotonate + Ammonia (R03887, EC 3.5.99.5). Catalysed by 2-aminomuconate deaminase: ACN3XK_34585, ACN3XK_35190.
* 2-Deoxy-5-keto-D-gluconic acid 6-phosphate <=> 2-Deoxy-5-keto-D-gluconic acid. 2-Deoxy-5-keto-D-gluconic acid + ATP <=> 2-Deoxy-5-keto-D-gluconic acid 6-phosphate + ADP (R05661, EC 2.7.1.92). Catalysed by 5-dehydro-2-deoxygluconokinase: iolC (ACN3XK_20805), iolC (ACN3XK_22960).
* D-Fructose 6-phosphate <=> D-Fructose 1,6-bisphosphate. Diphosphate + D-Fructose 6-phosphate <=> Orthophosphate + D-Fructose 1,6-bisphosphate (R00764, EC 2.7.1.90). Catalysed by ATP-dependent phosphofructokinase / diphosphate-dependent phosphofructokinase: ACN3XK_39205, ACN3XK_40960.
* D-Ribulose 5-phosphate <=> D-Ribulose. ATP + D-Ribulose <=> ADP + D-Ribulose 5-phosphate (R01526, EC 2.7.1.16). Catalysed by L-ribulokinase: araB (ACN3XK_16465), araB (ACN3XK_17085).
* GTP <=> Guanosine 3'-diphosphate 5'-triphosphate. ATP + GTP <=> AMP + Guanosine 3'-diphosphate 5'-triphosphate (R00429, EC 2.7.6.5). Catalysed by GTP diphosphokinase / guanosine-3',5'-bis(diphosphate) 3'-diphosphatase: ACN3XK_34410, ACN3XK_35025.
* Guanosine 3'-diphosphate 5'-triphosphate <=> Guanosine 3',5'-bis(diphosphate). Guanosine 3'-diphosphate 5'-triphosphate + H2O <=> Guanosine 3',5'-bis(diphosphate) + Orthophosphate (R03409, EC 3.6.1.11, 3.6.1.40). Catalysed by exopolyphosphatase / guanosine-5'-triphosphate,3'-diphosphate pyrophosphatase: ACN3XK_11720, ACN3XK_12775, ACN3XK_24745, ACN3XK_25180, ACN3XK_37435, ACN3XK_37730.
* Guanosine 3',5'-bis(diphosphate) <=> GDP. Guanosine 3',5'-bis(diphosphate) + H2O <=> GDP + Diphosphate (R00336, EC 3.1.7.2). Catalysed by GTP diphosphokinase / guanosine-3',5'-bis(diphosphate) 3'-diphosphatase: ACN3XK_34410, ACN3XK_35025.
* GDP <=> GTP. GTP + Pyruvate <=> GDP + Phosphoenolpyruvate (R00430, EC 2.7.1.40). Catalysed by pyruvate kinase: pyk.
* GTP <=> 3',5'-Cyclic GMP. GTP <=> 3',5'-Cyclic GMP + Diphosphate (R00434, EC 4.6.1.1). Catalysed by adenylate cyclase: ACN3XK_00525, ACN3XK_01160, ACN3XK_54380, ACN3XK_55760.
* Guanine <=> GMP. GMP + Diphosphate <=> Guanine + 5-Phospho-alpha-D-ribose 1-diphosphate (R01229, EC 2.4.2.8). Catalysed by hypoxanthine phosphoribosyltransferase: hpt (ACN3XK_59255), hpt (ACN3XK_60045).
* Xanthine <=> Xanthosine 5'-phosphate. Xanthosine 5'-phosphate + Diphosphate <=> Xanthine + 5-Phospho-alpha-D-ribose 1-diphosphate (R02142, EC 2.4.2.8). Catalysed by hypoxanthine phosphoribosyltransferase: hpt.
* Xanthosine 5'-phosphate <=> Xanthosine. Xanthosine 5'-phosphate + H2O <=> Xanthosine + Orthophosphate (R02719, EC 3.1.3.5). Catalysed by 5'-nucleotidase: ACN3XK_07490, ACN3XK_07960; 5'-nucleotidase: ACN3XK_30900, ACN3XK_31250.
* Xanthosine <=> Xanthine. Xanthosine + Orthophosphate <=> Xanthine + alpha-D-Ribose 1-phosphate (R02297, EC 2.4.2.1). Catalysed by purine-nucleoside phosphorylase: ACN3XK_54540, ACN3XK_55950.
* dGTP <=> dGMP. dGTP + H2O <=> dGMP + Diphosphate (R01855, EC 3.6.1.-). Catalysed by XTP/dITP diphosphohydrolase: rdgB (ACN3XK_51190), rdgB (ACN3XK_52080).
* dGTP <=> Deoxyguanosine. dGTP + H2O <=> Deoxyguanosine + Triphosphate (R01856, EC 3.1.5.1). Catalysed by dGTPase: ACN3XK_41770, ACN3XK_43430.
* Deoxyguanosine <=> dGMP. dGMP + H2O <=> Deoxyguanosine + Orthophosphate (R01968, EC 3.1.3.5). Catalysed by 5'-nucleotidase: ACN3XK_07490, ACN3XK_07960; 5'-nucleotidase: ACN3XK_30900, ACN3XK_31250.
* Deoxyguanosine <=> Guanine. Deoxyguanosine + Orthophosphate <=> Guanine + 2-Deoxy-D-ribose 1-phosphate (R01969, EC 2.4.2.1). Catalysed by purine-nucleoside phosphorylase: ACN3XK_54540, ACN3XK_55950.
* Tetrahydrofolate <=> 10-Formyltetrahydrofolate. 10-Formyltetrahydrofolate + H2O <=> Formate + Tetrahydrofolate (R00944, EC 3.5.1.10). Catalysed by formyltetrahydrofolate deformylase: purU (ACN3XK_49345), purU (ACN3XK_51120), purU (ACN3XK_51995).
* Folinic acid <=> 5,10-Methenyltetrahydrofolate. ATP + Folinic acid + H+ <=> ADP + Orthophosphate + 5,10-Methenyltetrahydrofolate (R02301, EC 6.3.3.2). Catalysed by 5-formyltetrahydrofolate cyclo-ligase: ACN3XK_53380, ACN3XK_54620.
* Tetrahydrofolate <=> 10-Formyltetrahydrofolate. L-Methionyl-tRNA + 10-Formyltetrahydrofolate <=> Tetrahydrofolate + N-Formylmethionyl-tRNA (R03940, EC 2.1.2.9). Catalysed by methionyl-tRNA formyltransferase: ACN3XK_26950, ACN3XK_27075, fmt (ACN3XK_38940), fmt (ACN3XK_40710).
* Tetrahydrofolate <=> 5,10-Methenyltetrahydrofolate. 5'-Phosphoribosylglycinamide + 5,10-Methenyltetrahydrofolate + H2O <=> 5'-Phosphoribosyl-N-formylglycinamide + Tetrahydrofolate (R04326, EC 2.1.2.2). Catalysed by phosphoribosylglycinamide formyltransferase 1: purN.
* L-Methionine <=> Methanethiol. O-Acetyl-L-homoserine + Methanethiol <=> L-Methionine + Acetate (R00651, EC 2.5.1.49). Catalysed by O-acetylhomoserine (thiol)-lyase: ACN3XK_19940, ACN3XK_22215.
* Thiosulfate <=> Sulfite. Thiosulfate + Cyanide ion <=> Sulfite + Thiocyanate (R01931, EC 2.8.1.1). Catalysed by thiosulfate/3-mercaptopyruvate sulfurtransferase: ACN3XK_07560, ACN3XK_08030, ACN3XK_18925, ACN3XK_21305.
* Adenylyl sulfate <=> P1,P4-Bis(5'-adenosyl)tetraphosphate. Adenylyl sulfate + ATP <=> Sulfate + P1,P4-Bis(5'-adenosyl)tetraphosphate (R01618, EC 2.7.7.53). Catalysed by ATP adenylyltransferase: ACN3XK_34495, ACN3XK_35110.
* AMP <=> Adenosine. ATP + Adenosine <=> ADP + AMP (R00185, EC 2.7.1.20). Catalysed by adenosine kinase: ACN3XK_39405, ACN3XK_41165.
* Adenosine <=> Adenine. Adenosine + Orthophosphate <=> Adenine + alpha-D-Ribose 1-phosphate (R01561, EC 2.4.2.1). Catalysed by purine-nucleoside phosphorylase: ACN3XK_54540, ACN3XK_55950; purine-nucleoside/S-methyl-5'-thioadenosine phosphorylase / adenosine deaminase: pgeF.
* AMP <=> Adenine. AMP + Diphosphate <=> Adenine + 5-Phospho-alpha-D-ribose 1-diphosphate (R00190, EC 2.4.2.7). Catalysed by adenine phosphoribosyltransferase: ACN3XK_34415, ACN3XK_35030.
* P1,P4-Bis(5'-adenosyl)tetraphosphate <=> ADP. ADP + ATP <=> Orthophosphate + P1,P4-Bis(5'-adenosyl)tetraphosphate (R00126, EC 2.7.7.53). Catalysed by ATP adenylyltransferase: ACN3XK_34495, ACN3XK_35110.
